Sulfur metabolism in Arabidopsis thaliana
Subsystem of Model Exported from COBRA Toolbox (emilpaulitz/PCM), a genome-scale metabolic model of Arabidopsis thaliana. It holds 8 reactions and 13 genes.

- [FA0705] CoA 2:0 [Acetyl coenzyme A] + Serine -> CoA + O-Acetyl-L-serine in the chloroplast. acetyl-CoA:L-serine O-acetyltransferase (EC 2.3.1.30), encoded by LOC125185501 or LOC125212543.
- Hydrosulfide + O-Acetyl-L-serine -> Acetate + Cysteine in the chloroplast. O3-acetyl-L-serine:hydrogen-sulfide 2-amino-2-carboxyethyltransferase; (EC 2.5.1.47), encoded by LOC125201426 or LOC125222370 or LOC125222839 or lcl_NC_062968.1_prot_XP_047980881.1_2728 or lcl_NC_062968.1_prot_XP_047980882.1_2729 or lcl_NC_062968.1_prot_XP_047981635.1_6172 or lcl_NC_062968.1_prot_XP_047981636.1_6173.
- H2O, water + O2, oxygen + Sulfite -> Hydrogen peroxide + Sulfate in the chloroplast. sulfite:oxygen oxidoreductase (EC 1.8.3.1), no gene assigned. Imported from aragem model, gpr from Uniprot
- H2O, water + 3'-Phosphoadenylyl sulfate -> Orthophosphate + 4 H+, proton + Adenosine 5-phosphosulfate in the chloroplast. 3'-phospho-5'-adenylyl sulfate 3'-phosphohydrolase (EC 3.1.3.7), no gene assigned. Imported from aragem model, gpr from Uniprot
- Adenosine 5-triphosphate + 3 H+, proton + Adenosine 5-phosphosulfate -> Adenosine 5-diphosphate + 3'-Phosphoadenylyl sulfate in the chloroplast. ATP:adenylylsulfate 3'-phosphotransferase (EC 2.7.1.25), encoded by APK or APK4 or AKN2. Imported from aragem model, gpr from Uniprot
- H+, proton + Hydrosulfide + O-Succinyl-L-homoserine -> Homocysteine + Succinate in the chloroplast. O4-succinyl-L-homoserine:hydrogen sulfide S-(3-amino-3-carboxypropyl)transferase; (EC 2.5.1.48), no gene assigned. Imported from aragem model, gpr from Uniprot
- H+, proton + Homoserine + Succinyl-CoA <-> CoA + O-Succinyl-L-homoserine in the chloroplast. succinyl-CoA:L-homoserine O-succinyltransferase (EC 2.3.1.46), encoded by unknown gene.
- H2O, water + Adenosine 5-phosphosulfate -> Adenosine 5-monophosphate + Sulfate + 2 H+, proton in the chloroplast. adenylylsulfate sulfohydrolase (EC 3.6.2.1), encoded by HIT3. Imported from aragem model, gpr from Uniprot

Genes: LOC125185501, LOC125212543, LOC125201426, LOC125222370, LOC125222839, lcl_NC_062968.1_prot_XP_047980881.1_2728, lcl_NC_062968.1_prot_XP_047980882.1_2729, lcl_NC_062968.1_prot_XP_047981635.1_6172, lcl_NC_062968.1_prot_XP_047981636.1_6173, APK, APK4, AKN2, HIT3